Reactions with no subsystem in Escherichia coli str. K-12 substr. MG1655
Subsystem of m9-EX_fru_e:10.0Context_Model (extrevaro/e-merlin), a genome-scale metabolic model of Escherichia coli str. K-12 substr. MG1655. It holds 4 reactions and 9 genes.

- Fused thiol:disulfide interchange protein (oxidized) + Reduced thioredoxin → Fused thiol:disulfide interchange protein (reduced) + Oxidized thioredoxin in the cytosol. DsbD reductase, encoded by (trxC and dsbD) or (trxA and dsbD).
- Glutaredoxin (oxidized) + 2 Reduced glutathione → Glutaredoxin (reduced) + Oxidized glutathione in the cytosol. Glutaredoxin reductase (EC 1.8.4.2), encoded by grxA or grxB or grxD or grxC.
- H2O + Phosphonate → Hydrogen + Phosphate in the periplasm. Phosphonate hydrogenase (periplasm), encoded by phoA.
- 2 H+ + 2 Superoxide anion → Hydrogen peroxide + O2 in the periplasm. Superoxide dismutase (EC 1.15.1.1), encoded by sodC. Closed in the default model.

Genes: trxC, dsbD, trxA, grxA, grxB, grxD, grxC, phoA, sodC